A KEGG organism pathway
Organism: Actinomyces sp. HMT897 (Prokaryotes > Bacteria > Actinomycetota > Actinomyces)
Projected from a reference pathway through KEGG orthologs, so not all of it need apply to this organism.
Only part of this genome's gene assignments is listed here.

Reaction sequence 1
Step 1: 3-Phospho-D-glycerate => 3-Phosphonooxypyruvate. 3-Phospho-D-glycerate + NAD+ <=> 3-Phosphonooxypyruvate + NADH + H+ (R01513, EC 1.1.1.95). Catalysed by D-3-phosphoglycerate dehydrogenase / 2-oxoglutarate reductase: JJJ15_06830.
Step 2: 3-Phosphonooxypyruvate => O-Phospho-L-serine. O-Phospho-L-serine + 2-Oxoglutarate <=> 3-Phosphonooxypyruvate + L-Glutamate (R04173, EC 2.6.1.52). Catalysed by phosphoserine aminotransferase: serC (JJJ15_06835).
Step 3: O-Phospho-L-serine => L-Serine. O-Phospho-L-serine + H2O <=> L-Serine + Orthophosphate (R00582, EC 3.1.3.3). Catalysed by phosphoserine phosphatase: serB (JJJ15_00230).

Reaction sequence 2 (genes listed for only part of it)
Step 1: D-Ribulose 5-phosphate + Formaldehyde => D-arabino-Hex-3-ulose 6-phosphate. Reaction R05338.
Step 2: D-arabino-Hex-3-ulose 6-phosphate => D-Fructose 6-phosphate. Reaction R05339.
Step 3: D-Fructose 6-phosphate => D-Fructose 1,6-bisphosphate. ATP + D-Fructose 6-phosphate <=> ADP + D-Fructose 1,6-bisphosphate (R00756, EC 2.7.1.11). Catalysed by 6-phosphofructokinase 1: JJJ15_11490; ATP-dependent phosphofructokinase / diphosphate-dependent phosphofructokinase: JJJ15_00495.
Step 4: D-Fructose 1,6-bisphosphate <=> D-Glyceraldehyde 3-phosphate. D-Fructose 1,6-bisphosphate <=> Glycerone phosphate + D-Glyceraldehyde 3-phosphate (R01068, EC 4.1.2.13). Catalysed by fructose-bisphosphate aldolase, class I: JJJ15_03060; fructose-bisphosphate aldolase, class II: fbaA (JJJ15_08840).

Further reactions
Glycine => L-Serine. 5,10-Methylenetetrahydrofolate + Glycine + H2O <=> Tetrahydrofolate + L-Serine (R00945, EC 2.1.2.1). Catalysed by glycine hydroxymethyltransferase: JJJ15_03050.
2-Phospho-D-glycerate <=> Phosphoenolpyruvate. 2-Phospho-D-glycerate <=> Phosphoenolpyruvate + H2O (R00658, EC 4.2.1.11). Catalysed by enolase 1/2/3: eno (JJJ15_08040).
Oxaloacetate => (S)-Malate. (S)-Malate + NAD+ <=> Oxaloacetate + NADH + H+ (R00342, EC 1.1.1.37). Catalysed by malate dehydrogenase: JJJ15_11670.
Acetate <=> Acetyl phosphate. ATP + Acetate <=> ADP + Acetyl phosphate (R00315, EC 2.7.2.1). Catalysed by acetate kinase: JJJ15_10385.
Acetyl phosphate <=> Acetyl-CoA. Acetyl-CoA + Orthophosphate <=> CoA + Acetyl phosphate (R00230, EC 2.3.1.8). Catalysed by phosphate acetyltransferase: pta (JJJ15_10390).
(2R)-3-Sulfolactate => 3-Sulfopyruvate. (2R)-3-Sulfolactate + NAD+ <=> 3-Sulfopyruvate + NADH + H+ (R07136, EC 1.1.1.37). Catalysed by malate dehydrogenase: JJJ15_11670.
L-Serine => 5,10-Methylenetetrahydromethanopterin. L-Serine + 5,6,7,8-Tetrahydromethanopterin <=> 5,10-Methylenetetrahydromethanopterin + Glycine + H2O (R09099, EC 2.1.2.1). Catalysed by glycine hydroxymethyltransferase: JJJ15_03050.
2-Phospho-D-glycerate <=> 3-Phospho-D-glycerate (R01518, EC 5.4.2.11). Catalysed by 2,3-bisphosphoglycerate-dependent phosphoglycerate mutase: JJJ15_08035.

This pathway is Methane metabolism - Actinomyces sp. HMT897.
KEGG pathway acth00680
Class: Metabolism > Energy metabolism

Methane is metabolized principally by methanotrophs and methanogens in the global carbon cycle. Methanotrophs consume methane as the only source of carbon, while methanogens produce methane as a metabolic byproduct. Methylotrophs, which are microorganisms that can obtain energy for growth by oxidizing one-carbon compounds, such as methanol and methane, are situated between methanotrophs and methanogens. Methanogens can obtain energy for growth by converting a limited number of substrates to methane under anaerobic conditions. Three types of methanogenic pathways are known: CO2 to methane, methanol to methane, and acetate to methane. Methanogens use 2-mercaptoethanesulfonate (CoM; coenzyme M) as the terminal methyl carrier in methanogenesis and have four enzymes for CoM biosynthesis. Coenzyme B-Coenzyme M heterodisulfide reductase (Hdr), requiring for the final reaction steps of methanogenic pathway, is divided into two types: cytoplasmic HdrABC in most methanogens and membrane-bound HdrED in Methanosarcina species. In methanotrophs and methyltrophs methane is oxidized to form formaldehyde, which is at the diverging point for further oxidation to CO2 for energy source and assimilation for biosynthesis. There are three pathways that convert formaldehyde to C2 or C3 compounds: serine pathway, ribulose monophosphate pathway, and xylulose monophosphate pathway. The first two pathways are found in prokaryotes and the third is found in yeast. As a special case of methylotrophs, various amines can be used as carbon sources in trimethylamine metabolism.

Modules complete in this genome
Serine biosynthesis, glycerate-3P => serine (M00020)
